# Sulfur cycle - Athene cunicularia (burrowing owl)
KEGG pathway acun01320
Organism: Athene cunicularia (burrowing owl) (Eukaryotes > Animals > Birds > Strigiformes)
Genes are placed on KEGG's reference pathway by orthology. The organism may not use every step.
Only part of this genome's gene assignments is listed here.
Class: Pathway map

Sulfur is one of the six most common chemical elements CHNOPS that constitute living organisms. This map shows a biogeochemical cycle of sulfur compounds and how different microorganisms are responsible for chemical transformations under different environments including atmospheric, hydrospheric and lithospheric environments. Details of chemical reactions and responsible enzymes are shown in map00920 for Sulfur metabolism. Here chemical transformations are represented by KEGG modules, including sulfur reduction from elemental sulfur to hydrogen sulfide by sulfur-reducing bacteria and archaea, sulfide oxidation from hydrogen sulfide to elemental sulfur by sulfur-oxidizing phototrophs, sulfur oxidataion from thiosulfate to sulfate by sulfur-oxidizing chemotrophs, dissimilatory sulfate reduction by sulfate-reducing bacteria and archaea, and assimilatory sulfate reduction by both prokaryotes and eukaryotes excluding animals.

## Reactions
Sulfate => Adenylyl sulfate. ATP + Sulfate <=> Diphosphate + Adenylyl sulfate (R00529, EC 2.7.7.4). Catalysed by 3'-phosphoadenosine 5'-phosphosulfate synthase: PAPSS1 (113479522), PAPSS2 (113481832).
Adenylyl sulfate => 3'-Phosphoadenylyl sulfate. ATP + Adenylyl sulfate <=> ADP + 3'-Phosphoadenylyl sulfate (R00509, EC 2.7.1.25). Catalysed by 3'-phosphoadenosine 5'-phosphosulfate synthase: PAPSS1, PAPSS2.
